AGORA2 Erysipelotrichaceae nov ERR1203923: Histidine metabolism
Organism: Erysipelotrichaceae nov ERR1203923
11 reactions and 12 genes.

1. ATP phosphoribosyltransferase (ATPPRT), EC 2.4.2.17
   ATP + 5-Phospho-alpha-D-ribose 1-diphosphate => Diphosphate + 1-(5-Phosphoribosyl)-ATP  (cytosol)
   Genes: ERR1203923.contigs.RAST.CDS.2042 or (unknown gene and ERR1203923.contigs.RAST.CDS.2041)

2. phosphoribosyl-ATP pyrophosphatase (PRATPP), EC 3.6.1.31
   H2O + 1-(5-Phosphoribosyl)-ATP => H+ + Diphosphate + 1-(5-Phosphoribosyl)-AMP  (cytosol)
   Genes: ERR1203923.contigs.RAST.CDS.2050 and (ERR1203923.contigs.RAST.CDS.2049 or ERR1203923.contigs.RAST.CDS.2050)

3. phosphoribosyl-AMP cyclohydrolase (PRAMPC), EC 3.5.4.19
   H2O + 1-(5-Phosphoribosyl)-AMP => 1-(5-Phosphoribosyl)-5-[(5-phosphoribosylamino)methylideneamino]imidazole-4-carboxamide  (cytosol)
   Genes: ERR1203923.contigs.RAST.CDS.2050 and (ERR1203923.contigs.RAST.CDS.2049 or ERR1203923.contigs.RAST.CDS.2050)

4. 1-(5-phosphoribosyl)-5-[(5-phosphoribosylamino)methylideneamino)imidazole-4-carboxamide isomerase (PRMICI), EC 5.3.1.16
   1-(5-Phosphoribosyl)-5-[(5-phosphoribosylamino)methylideneamino]imidazole-4-carboxamide <=> 5-[(5-phospho-1-deoxyribulos-1-ylamino)methylideneamino]-1-(5-phosphoribosyl)imidazole-4-carboxamide  (cytosol)
   Genes: ERR1203923.contigs.RAST.CDS.2047

5. Imidazole-glycerol-3-phosphate synthase (IG3PS), EC 2.4.2.-
   L-glutamine + 5-[(5-phospho-1-deoxyribulos-1-ylamino)methylideneamino]-1-(5-phosphoribosyl)imidazole-4-carboxamide => 5-Amino-1-(5-Phospho-D-ribosyl)imidazole-4-carboxamide + D-erythro-1-(Imidazol-4-yl)glycerol 3-phosphate + L-glutamate + H+  (cytosol)
   Genes: ERR1203923.contigs.RAST.CDS.2046 and ERR1203923.contigs.RAST.CDS.2048

6. imidazoleglycerol-phosphate dehydratase (IGPDH), EC 4.2.1.19
   D-erythro-1-(Imidazol-4-yl)glycerol 3-phosphate => H2O + 3-(Imidazol-4-yl)-2-oxopropyl phosphate  (cytosol)
   Genes: ERR1203923.contigs.RAST.CDS.2045

7. Histidinol-phosphate aminotransferase (EC 2.6.1.9) (HSTPTr)
   2-Oxoglutarate + L-Histidinol phosphate <=> L-glutamate + 3-(Imidazol-4-yl)-2-oxopropyl phosphate  (cytosol)
   Genes: unknown gene and ERR1203923.contigs.RAST.CDS.2044

8. histidinol-phosphatase (HISTP), EC 3.1.3.15
   H2O + L-Histidinol phosphate => L-Histidinol + phosphate  (cytosol)
   Genes: ERR1203923.contigs.RAST.CDS.2866

9. L-histidinol:NAD+ oxidoreductase (HISTDOX)
   L-Histidinol + NAD+ <=> H+ + L-Histidinal + NADH  (cytosol)
   Genes: ERR1203923.contigs.RAST.CDS.2043

10. L-histidinal:NAD+ oxidoreductase (HISTLOX)
   H2O + L-Histidinal + NAD+ => 2 H+ + L-histidine + NADH  (cytosol)
   Genes: ERR1203923.contigs.RAST.CDS.2043

11. Imidazole Acetaldeyde Dehydrogenase (IMACTD), EC 1.2.1.3
   H2O + imidazole-4-acetaldehyde + NAD+ => 2 H+ + imidazol-4-ylacetate + NADH  (cytosol)
   Genes: ERR1203923.contigs.RAST.CDS.3289